A KEGG organism pathway
Organism: Erwinia sp. LJJL01 (Prokaryotes > Bacteria > Enterobacteria > Erwinia)
Derived from the reference map by orthology, which does not show that the pathway is active here.
Only part of this genome's gene assignments is listed here.

Reactions
- Succinate + Quinone => Fumarate + Hydroquinone. Quinone + Succinate <=> Hydroquinone + Fumarate (R02164, EC 1.3.5.1). Catalysed by succinate dehydrogenase flavoprotein subunit: frdA (ACLI4M_06935).
- Ubiquinone + NADH + H+ => Ubiquinol + NAD+. Ubiquinone + NADH + H+ + 4 H+ <=> Ubiquinol + NAD+ + 4 H+ (R11945, EC 7.1.1.2). Catalysed by NADH-quinone oxidoreductase subunit E: nuoE (ACLI4M_02225); NADH-quinone oxidoreductase subunit F: nuoF (ACLI4M_02220); NADH-quinone oxidoreductase subunit H: nuoH (ACLI4M_02210); NADH-quinone oxidoreductase subunit I: nuoI (ACLI4M_02205); NADH-quinone oxidoreductase subunit J: nuoJ (ACLI4M_02200); NADH-quinone oxidoreductase subunit K: nuoK (ACLI4M_02195); NADH-quinone oxidoreductase subunit L: nuoL (ACLI4M_02190); NADH-quinone oxidoreductase subunit M: nuoM (ACLI4M_02185); NADH-quinone oxidoreductase subunit N: nuoN (ACLI4M_02180).

Other genes on the map
- cydX (ACLI4M_16445): cytochrome bd-I ubiquinol oxidase subunit X [K00424; EC 7.1.1.7]
- ppk1 (ACLI4M_03345): polyphosphate kinase [K00937; EC 2.7.4.1]
- atpE (ACLI4M_09685): F-type H+-transporting ATPase subunit c [K02110]
- atpA (ACLI4M_09670): F-type H+/Na+-transporting ATPase subunit alpha [K02111; EC 7.1.2.2, 7.2.2.1]
- atpD (ACLI4M_09660): F-type H+/Na+-transporting ATPase subunit beta [K02112; EC 7.1.2.2, 7.2.2.1]
- atpH (ACLI4M_09675): F-type H+-transporting ATPase subunit delta [K02113]
- atpG (ACLI4M_09665): F-type H+-transporting ATPase subunit gamma [K02115]
- cyoE (ACLI4M_15210): heme o synthase [K02257; EC 2.5.1.141]
- cyoB (ACLI4M_15225): cytochrome o ubiquinol oxidase subunit I [K02298; EC 7.1.1.3]

This pathway is Oxidative phosphorylation - Erwinia sp. LJJL01.
KEGG pathway erwl00190
Class: Metabolism > Energy metabolism

Modules complete in this genome
- NADH:quinone oxidoreductase, prokaryotes (M00144)
